One subsystem of gapfilled_cpd00050_c0 (C-CoMP-STC/GEM-mit1002), a genome-scale metabolic model of an organism or community that the file does not name: 3 reactions.
The model file names no subsystems; reactions are grouped by the subsystem or pathway that their identifiers have in BiGG, VMH, KEGG or MetaCyc, so a group may be only a fragment of its pathway.

- H2O + Oxaloacetate + Propionyl-CoA => CoA + H+ + (1S,2S)-2-hydroxy-1-methylpropane-1,2,3-tricarboxylate in the cytosol. 2-methylcitrate synthase (EC 2.3.3.5), no gene assigned.
- (1S,2S)-2-hydroxy-1-methylpropane-1,2,3-tricarboxylate <=> H2O + (1E)-1-methylprop-1-ene-1,2,3-tricarboxylate in the cytosol. 2-methylcitrate dehydratase (2-methyl-trans-aconitate forming) (EC 4.2.1.117), no gene assigned.
- (1E)-1-methylprop-1-ene-1,2,3-tricarboxylate <=> cis-2-Methylaconitate in the cytosol. 2-methylaconitate isomerase, no gene assigned.

Subsystem: 2-methylcitrate cycle II